# Cardiolipin Biosynthesis CL(12:0/i-12:0/i-12:0/i-24:0) (SMP0267335, PW269129)

Organism: Mus musculus
Category: Metabolite Pathway / Metabolic
Propagated by homology from PW194639

## Description
Cardiolipin (CL) is an important component of the inner mitochondrial membrane where it constitutes about 20% of the total lipid composition. It is essential for the optimal function of numerous enzymes that are involved in mitochondrial energy metabolism (Wikipedia). Cardiolipin biosynthesis occurs mainly in the mitochondria, but there also exists an alternative synthesis route for CDP-diacylglycerol that takes place in the endoplasmic reticulum. This second route may supplement this pathway. All membrane-localized enzymes are coloured dark green in the image. First, dihydroxyacetone phosphate (or glycerone phosphate) from glycolysis is used by the cytosolic enzyme glycerol-3-phosphate dehydrogenase [NAD(+)] to synthesize sn-glycerol 3-phosphate. Second, the mitochondrial outer membrane enzyme glycerol-3-phosphate acyltransferase esterifies an acyl-group to the sn-1 position of sn-glycerol 3-phosphate to form 1-acyl-sn-glycerol 3-phosphate (lysophosphatidic acid or LPA). Third, the enzyme 1-acyl-sn-glycerol-3-phosphate acyltransferase converts LPA into phosphatidic acid (PA or 1,2-diacyl-sn-glycerol 3-phosphate) by esterifying an acyl-group to the sn-2 position of the glycerol backbone. PA is then transferred to the inner mitochondrial membrane to continue cardiolipin synthesis. Fourth, magnesium-dependent phosphatidate cytidylyltransferase catalyzes the conversion of PA into CDP-diacylglycerol. Fifth, CDP-diacylglycerol--glycerol-3-phosphate 3-phosphatidyltransferase synthesizes phosphatidylglycerophosphate (PGP). Sixth, phosphatidylglycerophosphatase and protein-tyrosine phosphatase dephosphorylates PGP to form phosphatidylglycerol (PG). Last, cardiolipin synthase catalyzes the synthesis of cardiolipin by transferring a phosphatidyl group from a second CDP-diacylglycerol to PG. It requires a divalent metal cation cofactor.

## Proteins
Glycerol-3-phosphate dehydrogenase [NAD(+)], cytoplasmic (Gpd1, P13707); Glycerol-3-phosphate dehydrogenase [NAD(+)], cytoplasmic (Gpd1, Q5DTS5); 1-Acyl-sn-glycerol-3-phosphate acyltransferase epsilon (Agpat5, Q9D1E8); 1-acyl-sn-glycerol-3-phosphate acyltransferase epsilon (Agpat5, Q8CGN6); Phosphatidate cytidylyltransferase 2 (Cds2, Q99L43); Phosphatidate cytidylyltransferase 2 (Cds2, Q6NSU1); CDP-diacylglycerol--glycerol-3-phosphate 3-phosphatidyltransferase, mitochondrial (Pgs1, Q8BHF7); CDP-diacylglycerol--glycerol-3-phosphate 3-phosphatidyltransferase, mitochondrial (Pgs1, Q8R4R7); Phosphatidylglycerophosphatase and protein-tyrosine phosphatase 1 (Ptpmt1, Q66GT5); Phosphatidylglycerophosphatase and protein-tyrosine phosphatase 1 (Ptpmt1, Q9D622); Glycerol-3-phosphate acyltransferase; Cardiolipin synthase

## Genes in the diagram
Gpam, Crls1

## Metabolites
CDP-DG(i-12:0/i-24:0); Coenzyme A; Cytidine monophosphate; Cytidine triphosphate; Dihydroxyacetone phosphate; Glycerol 3-phosphate; Hydrogen Ion; Isododecanoyl-CoA; Lauroyl-CoA; LysoPA(12:0/0:0); NAD; NADH; PG(16:0/16:0); Phosphate; Pyrophosphate; Water

## Reactions among these elements
1. Dihydroxyacetone phosphate + NADH => Glycerol 3-phosphate + NAD; catalyst: Glycerol-3-phosphate dehydrogenase [NAD(+)], cytoplasmic (Gpd1)
2. Lauroyl-CoA + Glycerol 3-phosphate => Coenzyme A + LysoPA(12:0/0:0); catalyst: Glycerol-3-phosphate acyltransferase (Gpam), glycerol-3-phosphate acyltransferase

## References
PMID 3027100, PMID 3755721, PMID 3015943, PMID 1721057, PMID 16682971, PMID 16141072